# Flagellar assembly - Oceanimonas sp. AH20CE76
KEGG pathway ocj02040
Organism: Oceanimonas sp. AH20CE76 (Prokaryotes > Bacteria > other Gammaproteobacteria > Oceanimonas)
Derived from the reference map by orthology, which does not show that the pathway is active here.
Only part of this genome's gene assignments is listed here.
Class: Cellular Processes > Cell motility

Genes
* flgB (N2M06_04325): flagellar basal-body rod protein FlgB [K02387]
* flgB (N2M06_04780): flagellar basal-body rod protein FlgB [K02387]
* flgC (N2M06_04330): flagellar basal-body rod protein FlgC [K02388]
* flgC (N2M06_04785): flagellar basal-body rod protein FlgC [K02388]
* flgG (N2M06_04350): flagellar basal-body rod protein FlgG [K02392]
* flgG (N2M06_04805): flagellar basal-body rod protein FlgG [K02392]
* flgH (N2M06_04355): flagellar L-ring protein FlgH [K02393]
* flgH (N2M06_04810): flagellar L-ring protein FlgH [K02393]
* flgK (N2M06_04370): flagellar hook-associated protein 1 [K02396]
* flgK (N2M06_04825): flagellar hook-associated protein 1 [K02396]
* flgM (N2M06_04315): negative regulator of flagellin synthesis FlgM [K02398]
* flgM (N2M06_04760): negative regulator of flagellin synthesis FlgM [K02398]
* flhA (N2M06_04265): flagellar biosynthesis protein FlhA [K02400]
* flhA (N2M06_05075): flagellar biosynthesis protein FlhA [K02400]
* flhB (N2M06_04260): flagellar biosynthesis protein FlhB [K02401]
* flhB (N2M06_05070): flagellar biosynthesis protein FlhB [K02401]
* fliD (N2M06_04395): flagellar hook-associated protein 2 [K02407]
* fliD (N2M06_04970): flagellar hook-associated protein 2 [K02407]
* fliE (N2M06_04280): flagellar hook-basal body complex protein FliE [K02408]
* fliE (N2M06_05000): flagellar hook-basal body complex protein FliE [K02408]
* fliF (N2M06_04285): flagellar M-ring protein FliF [K02409]
* fliF (N2M06_05005): flagellar M-ring protein FliF [K02409]
* fliM (N2M06_05040): flagellar motor switch protein FliM [K02416]
* fliP (N2M06_04245): flagellar biosynthesis protein FliP [K02419]
* fliP (N2M06_05055): flagellar biosynthesis protein FliP [K02419]
* fliR (N2M06_05065): flagellar biosynthetic protein FliR [K02421]
* motA (N2M06_04425): flagellar motor stator protein MotA [K02556]
* N2M06_05115: flagellar motor protein [K02556]
* rpoD (N2M06_02825): RNA polymerase primary sigma factor [K03086]
